# De Novo Triacylglycerol Biosynthesis TG(21:0/a-21:0/i-24:0) (SMP0035633, PW036535)

Organism: Homo sapiens
Category: Metabolic

## Steps
1. NADH + Dihydroxyacetone phosphate + Hydrogen Ion => NAD + Glycerol 3-phosphate; enzyme: Glycerol-3-phosphate dehydrogenase [NAD(+)], cytoplasmic (GPD1)
2. Heneicosanoyl-CoA + Glycerol 3-phosphate => Coenzyme A + LPA(21:0/0:0); enzyme: Glycerol-3-phosphate acyltransferase 1, mitochondrial (GPAM)
3. Anteisoheneicosanoyl-CoA + LPA(21:0/0:0) => Coenzyme A + PA(21:0/a-21:0); enzyme: 1-acyl-sn-glycerol-3-phosphate acyltransferase alpha (AGPAT1)
4. PA(21:0/a-21:0) + Water => DG(21:0/a-21:0/0:0) + Phosphate; enzyme: Phosphatidate phosphatase LPIN1 (LPIN1)
5. Isotetracosanoyl-CoA + DG(21:0/a-21:0/0:0) => Coenzyme A + TG(21:0/a-21:0/i-24:0); enzyme: Diacylglycerol O-acyltransferase 1 (DGAT1)

## Linked pathways
Glycolysis via Dihydroxyacetone phosphate

## Proteins
Glycerol-3-phosphate acyltransferase 1, mitochondrial (GPAM, Q9HCL2); Glycerol-3-phosphate dehydrogenase [NAD(+)], cytoplasmic (GPD1, P21695); 1-acyl-sn-glycerol-3-phosphate acyltransferase alpha (AGPAT1, Q99943); Diacylglycerol O-acyltransferase 1 (DGAT1, O75907); Phosphatidate phosphatase LPIN1 (LPIN1, Q14693)

## Metabolites
Anteisoheneicosanoyl-CoA; Coenzyme A; DG(21:0/a-21:0/0:0); Dihydroxyacetone phosphate; Glycerol 3-phosphate; Heneicosanoyl-CoA; Hydrogen Ion; Isotetracosanoyl-CoA; LPA(21:0/0:0); NAD; NADH; PA(21:0/a-21:0); Phosphate; TG(21:0/a-21:0/i-24:0); Water

## Description
A triglyceride (TG, triacylglycerol, TAG, or triacylglyceride) is an ester derived from glycerol and three fatty acids. Triglycerides are the main constituents of body fat in humans and other animals, as well as vegetable fat. They are also present in the blood to enable the bidirectional transference of adipose fat and blood glucose from the liver, and are a major component of human skin oils. (Wikipedia) De novo biosynthesis of triglycerides is also known as the phosphatidic acid pathway, and it is mainly associated with the liver and adipose tissue. All membrane-localized enzymes are coloured dark green in the image. First, dihydroxyacetone phosphate (or glycerone phosphate) from glycolysis is used by the cytosolic enzyme glycerol-3-phosphate dehydrogenase [NAD(+)] to synthesize sn-glycerol 3-phosphate. Second, the mitochondrial outer membrane enzyme glycerol-3-phosphate acyltransferase esterifies an acyl-group to the sn-1 position of sn-glycerol 3-phosphate to form 1-acyl-sn-glycerol 3-phosphate (lysophosphatidic acid or LPA). The next three steps are localized to the endoplasmic reticulum membrane. The enzyme 1-acyl-sn-glycerol-3-phosphate acyltransferase converts LPA into phosphatidic acid (1,2-diacyl-sn-glycerol 3-phosphate) by esterifying an acyl-group to the sn-2 position of the glycerol backbone. Next, magnesium-dependent phosphatidate phosphatase catalyzes the conversion of phosphatidic acid into diacylglycerol. Last, the enzyme diacylglycerol O-acyltransferase synthesizes triacylglycerol from diacylglycerol and a fatty acyl-CoA.

## References
PMID 18238778, PMID 21873652, PMID 16214399, PMID 8944226, PMID 24549054, PMID 7772607, PMID 14702039, PMID 17974005